Pathway: Biosynthesis of secondary metabolites - Streptomyces reticuli (part 2 of 3)
KEGG pathway srw01110
Organism: Streptomyces reticuli (Prokaryotes > Bacteria > Actinomycetota > Streptomyces)
Projected from a reference pathway through KEGG orthologs, so not all of it need apply to this organism.

[dTDP-L-Rha biosynthesis, Glc-1P => dTDP-L-Rha (module M00793, partly present)]
(1) D-Glucose 1-phosphate <=> dTDP-glucose. dTTP + D-Glucose 1-phosphate <=> Diphosphate + dTDP-glucose (R02328, EC 2.7.7.24). Catalysed by glucose-1-phosphate thymidylyltransferase: rmlA1 (TUE45_01291).
(2) dTDP-glucose <=> dTDP-4-oxo-6-deoxy-D-glucose. dTDP-glucose <=> dTDP-4-oxo-6-deoxy-D-glucose + H2O (R06513, EC 4.2.1.46). Catalysed by dTDP-glucose 4,6-dehydratase: rfbB (TUE45_01029), strE (TUE45_01322).
(3) dTDP-4-oxo-6-deoxy-D-glucose <=> dTDP-4-dehydro-beta-L-rhamnose. Reaction R06514. No gene is listed for this step.
(4) dTDP-4-dehydro-beta-L-rhamnose <=> dTDP-L-rhamnose. Reaction R02777. No gene is listed for this step.

[Zeaxanthin biosynthesis, lycopene => beta-carotene => zeaxanthin (module M01045, partly present)]
(1) Lycopene <=> gamma-Carotene (R05341, EC 5.5.1.19). Catalysed by lycopene beta-cyclase: TUE45_00776.
(2) gamma-Carotene <=> beta-Carotene (R03824, EC 5.5.1.19). Catalysed by lycopene beta-cyclase: TUE45_00776.
(3) beta-Carotene <=> beta-Cryptoxanthin. Reaction R07558. No gene is listed for this step.
(4) beta-Cryptoxanthin <=> Zeaxanthin. Reaction R07559. No gene is listed for this step.

[Further reactions]
* 3-Oxo-OPC8-CoA <=> OPC6-CoA. OPC6-CoA + Acetyl-CoA <=> CoA + 3-Oxo-OPC8-CoA (R07891, EC 2.3.1.16). Catalysed by acetyl-CoA acyltransferase: pcaF_1 (TUE45_02545), fadA_2 (TUE45_02925), fadA_1 (TUE45_01721), paaJ (TUE45_06634).
* 3-Oxo-OPC6-CoA <=> OPC4-CoA. OPC4-CoA + Acetyl-CoA <=> CoA + 3-Oxo-OPC6-CoA (R07895, EC 2.3.1.16). Catalysed by acetyl-CoA acyltransferase: pcaF_1, fadA_2, fadA_1, paaJ.
* 3-Oxo-OPC4-CoA <=> (+)-7-Isojasmonic acid CoA. (+)-7-Isojasmonic acid CoA + Acetyl-CoA <=> CoA + 3-Oxo-OPC4-CoA (R07899, EC 2.3.1.16). Catalysed by acetyl-CoA acyltransferase: pcaF_1, fadA_2, fadA_1, paaJ.
* Acetyl-CoA <=> Acetoacetyl-CoA. 2 Acetyl-CoA <=> CoA + Acetoacetyl-CoA (R00238, EC 2.3.1.16, 2.3.1.9). Catalysed by acetyl-CoA C-acetyltransferase: TUE45_00988, pcaF_1, fadA_2, thlA (TUE45_04579), fadI_2 (TUE45_05090), TUE45_05876, fadA_3 (TUE45_07273); acetyl-CoA acyltransferase: pcaF_1, fadA_2, fadA_1, paaJ.
* Acetoacetyl-CoA + Acetyl-CoA <=> (S)-3-Hydroxy-3-methylglutaryl-CoA. (S)-3-Hydroxy-3-methylglutaryl-CoA + CoA <=> Acetyl-CoA + H2O + Acetoacetyl-CoA (R01978, EC 2.3.3.10). Catalysed by hydroxymethylglutaryl-CoA synthase: pksG (TUE45_pSRc_0223).
* trans-Anhydromevalonate 5-phosphate <=> Isopentenyl phosphate. trans-Anhydromevalonate 5-phosphate <=> Isopentenyl phosphate + CO2 (R12895, EC 4.1.1.126). Catalysed by flavin prenyltransferase: TUE45_05081.
* Chorismate <=> 2-Amino-2-deoxyisochorismate. 2-Amino-2-deoxyisochorismate + L-Glutamate <=> Chorismate + L-Glutamine (R08956, EC 2.6.1.86). Catalysed by 2-amino-4-deoxychorismate synthase: trpE_2 (TUE45_02649).
* (1R,6R)-6-Hydroxy-2-succinylcyclohexa-2,4-diene-1-carboxylate <=> 2-Succinylbenzoate. 2-Succinylbenzoate + H2O <=> (1R,6R)-6-Hydroxy-2-succinylcyclohexa-2,4-diene-1-carboxylate (R04031, EC 4.2.1.113). Catalysed by o-succinylbenzoate synthase: menC (TUE45_03523).
* 2-Phosphoglycolate <=> Glycolate. 2-Phosphoglycolate + H2O <=> Glycolate + Orthophosphate (R01334, EC 3.1.3.18). Catalysed by phosphoglycolate phosphatase: gph_3 (TUE45_04204).
* Glycolate + Oxygen <=> Glyoxylate + Hydrogen peroxide (R00475, EC 1.1.3.15). Catalysed by glycolate dehydrogenase FAD-linked subunit: TUE45_03517.
* Hydrogen peroxide <=> Oxygen. 2 Hydrogen peroxide <=> Oxygen + 2 H2O (R00009, EC 1.11.1.6). Catalysed by catalase: katE (TUE45_00505), bca_1 (TUE45_05725), bca_2 (TUE45_06827).
* Glycine <=> L-Serine. 5,10-Methylenetetrahydrofolate + Glycine + H2O <=> Tetrahydrofolate + L-Serine (R00945, EC 2.1.2.1). Catalysed by glycine hydroxymethyltransferase: glyA_1 (TUE45_05361), glyA_2 (TUE45_05840), glyA2 (TUE45_05963).
* Glycine <=> Ammonia. Glycine + Tetrahydrofolate + NAD+ <=> 5,10-Methylenetetrahydrofolate + Ammonia + CO2 + NADH + H+ (R01221, EC 1.4.1.27). Catalysed by glycine cleavage system P protein (glycine dehydrogenase): gcvP (TUE45_01774); dihydrolipoyl dehydrogenase: pdhD (TUE45_02708), lpd (TUE45_06705); glycine cleavage system T protein (aminomethyltransferase): gcvT (TUE45_05965); glycine cleavage system H protein: gcvH_1 (TUE45_04050), gcvH_2 (TUE45_05964).
* alpha-D-Sedoheptulopyranose 7-phosphate <=> 2-epi-5-epi-Valiolone. alpha-D-Sedoheptulopyranose 7-phosphate <=> 2-epi-5-epi-Valiolone + Orthophosphate (R10937, EC 4.2.3.152). Catalysed by 2-epi-5-epi-valiolone synthase: aroB_3 (TUE45_05037).
* 2-epi-5-epi-Valiolone <=> 2-epi-5-epi-Valiolone 7-phosphate. ATP + 2-epi-5-epi-Valiolone <=> ADP + 2-epi-5-epi-Valiolone 7-phosphate (R11185, EC 2.7.1.188). Catalysed by 2-epi-5-epi-valiolone 7-kinase: glcK (TUE45_05036).
* 2-epi-5-epi-Valiolone 7-phosphate <=> 5-epi-Valiolone 7-phosphate (R11081, EC 5.1.3.35). Catalysed by 2-epi-5-epi-valiolone 7-phosphate 2-epimerase: TUE45_05033.
* 5-epi-Valiolol 7-phosphate <=> 1-epi-Valienol 7-phosphate (R11244). Catalysed by cyclitol oxidoreductase: ycdF_2 (TUE45_05034).
* Demethylmenaquinol <=> Menaquinol. Demethylmenaquinol + S-Adenosyl-L-methionine <=> Menaquinol + S-Adenosyl-L-homocysteine (R09736, EC 2.1.1.163). Catalysed by demethylmenaquinone methyltransferase / 2-methoxy-6-polyprenyl-1,4-benzoquinol methylase: ubiE_6 (TUE45_05112).
* 4-Hydroxybenzoate + all-trans-Polyprenyl diphosphate <=> 4-Hydroxy-3-polyprenylbenzoate. all-trans-Polyprenyl diphosphate + 4-Hydroxybenzoate <=> 4-Hydroxy-3-polyprenylbenzoate + Diphosphate (R05000, EC 2.5.1.39). Catalysed by 4-hydroxybenzoate polyprenyltransferase: ubiA (TUE45_05080).
* 4-Hydroxy-3-polyprenylbenzoate <=> 2-Polyprenylphenol. 2-Polyprenylphenol + CO2 <=> 4-Hydroxy-3-polyprenylbenzoate (R04985, EC 4.1.1.98). Catalysed by 4-hydroxy-3-polyprenylbenzoate decarboxylase: ubiD (TUE45_05079); flavin prenyltransferase: TUE45_05081.
* 2-Methoxy-6-all-trans-polyprenyl-1,4-benzoquinol <=> 5-Methoxy-2-methyl-3-(all-trans-polyprenyl)benzene-1,4-diol. S-Adenosyl-L-methionine + 2-Methoxy-6-all-trans-polyprenyl-1,4-benzoquinol <=> S-Adenosyl-L-homocysteine + 5-Methoxy-2-methyl-3-(all-trans-polyprenyl)benzene-1,4-diol (R09737, EC 2.1.1.201). Catalysed by demethylmenaquinone methyltransferase / 2-methoxy-6-polyprenyl-1,4-benzoquinol methylase: ubiE_6.
* Pretetramid <=> 6-Methylpretetramide. S-Adenosyl-L-methionine + Pretetramid <=> S-Adenosyl-L-homocysteine + 6-Methylpretetramide (R09189, EC 2.1.1.-). Catalysed by C-methyltransferase: tcmN_1 (TUE45_01299), tcmN_2 (TUE45_02733).
* D-Fructose 6-phosphate <=> D-Mannose 6-phosphate. D-Mannose 6-phosphate <=> D-Fructose 6-phosphate (R00772, EC 5.3.1.8). Catalysed by mannose-6-phosphate isomerase: gmuF (TUE45_00691), manA_1 (TUE45_04639).
* D-Mannose 6-phosphate <=> D-Mannose 1-phosphate (R01818, EC 5.4.2.8). Catalysed by phosphomannomutase: algC (TUE45_04636), TUE45_05459; mannose-1-phosphate guanylyltransferase / phosphomannomutase: hddC_2 (TUE45_01784).
* D-Mannose 1-phosphate <=> GDP-mannose. GTP + D-Mannose 1-phosphate <=> Diphosphate + GDP-mannose (R00885, EC 2.7.7.13). Catalysed by mannose-1-phosphate guanylyltransferase: hddC_3 (TUE45_04626); mannose-1-phosphate guanylyltransferase / phosphomannomutase: hddC_2.
* GDP-mannose <=> GDP-L-galactose (R00889, EC 5.1.3.18). Catalysed by GDP-D-mannose 3', 5'-epimerase: chmD (TUE45_01255).
* L-Galactose <=> L-Galactono-1,4-lactone. L-Galactose + NAD+ <=> L-Galactono-1,4-lactone + NADH + H+ (R07675, EC 1.1.1.122). Catalysed by D-threo-aldose 1-dehydrogenase: fdh (TUE45_00156), pld1 (TUE45_06264).
* Deoxynogalonate <=> Nogalonate. Deoxynogalonate + Oxygen <=> Nogalonate + H2O (R09327, EC 1.13.12.22). Catalysed by deoxynogalonate / 12-deoxyaklanonic acid monooxygenase: TUE45_01321.
* 12-Deoxyaklanonic acid <=> Aklanonate. 12-Deoxyaklanonic acid + Oxygen <=> Aklanonate + H2O (R06679, EC 1.13.12.-). Catalysed by deoxynogalonate / 12-deoxyaklanonic acid monooxygenase: TUE45_01321.
* Anthranilate <=> Anthraniloyl-CoA. ATP + Anthranilate + CoA <=> AMP + Diphosphate + Anthraniloyl-CoA (R00982, EC 6.2.1.32). Catalysed by 2-aminobenzoate-CoA ligase: bclA (TUE45_06578).
* Anthraniloyl-CoA <=> 2-Methylquinolin-4-ol. Anthraniloyl-CoA + 2 Malonyl-CoA <=> 2-Methylquinolin-4-ol + 3 CO2 + 3 CoA (R12049, EC 2.3.1.-). Catalysed by acyl carrier protein: TUE45_01708, acpM (TUE45_02974), TUE45_pSRTUE45c_0055 (TUE45_pSRc_0055), TUE45_pSRTUE45c_0296 (TUE45_pSRc_0296).
* Valienone 7-phosphate <=> Validone 7-phosphate (R11236). Catalysed by cyclitol reductase: TUE45_05032.
* Indoleglycerol phosphate <=> Indole. Indoleglycerol phosphate <=> Indole + D-Glyceraldehyde 3-phosphate (R02340, EC 4.2.1.20). Catalysed by tryptophan synthase alpha chain: trpA; tryptophan synthase beta chain: trpB.
* L-Methionine <=> S-Adenosyl-L-methionine. Orthophosphate + Diphosphate + S-Adenosyl-L-methionine <=> ATP + L-Methionine + H2O (R00177, EC 2.5.1.6). Catalysed by S-adenosylmethionine synthetase: metK (TUE45_01881), metK (TUE45_pSRc_0467).
* L-4-Hydroxyphenylglycine + L-Arginine + L-Serine <=> Nocardicin G. 5 ATP + 3 L-4-Hydroxyphenylglycine + L-Arginine + L-Serine + H2O <=> 5 AMP + 5 Diphosphate + Nocardicin G + L-4-Hydroxyphenylglycyl-L-arginine (R10880). Catalysed by MbtH protein: TUE45_00364, TUE45_06410, TUE45_pSRTUE45c_0206 (TUE45_pSRc_0206), TUE45_pSRTUE45c_0455 (TUE45_pSRc_0455).
* O-Phospho-L-serine <=> N-[(2S)-2-Amino-2-carboxyethyl]-L-glutamate. O-Phospho-L-serine + L-Glutamate <=> N-[(2S)-2-Amino-2-carboxyethyl]-L-glutamate + Orthophosphate (R11705, EC 2.5.1.140). Catalysed by N-(2-amino-2-carboxyethyl)-L-glutamate synthase: sbnA_3 (TUE45_01474), sbnA_4 (TUE45_03040), sbnA_5 (TUE45_06411), sbnA_6 (TUE45_06592).
* L-Tryptophan <=> 7-Chloro-L-tryptophan. L-Tryptophan + FADH2 + Cl- + Oxygen + H+ <=> 7-Chloro-L-tryptophan + FAD + 2 H2O (R09570, EC 1.14.19.9). Catalysed by tryptophan 7-halogenase: rebH_2 (TUE45_04027).
* (S)-Hemiketal <=> (S)-DNPA. (S)-Hemiketal <=> (S)-DNPA + H2O (R09308, EC 4.2.1.-). Catalysed by actinorhodin biosynthesis protein ActVIA: TUE45_01579.
* Reduced FMN + NAD+ <=> FMN + NADH + H+ (R05705, EC 1.5.1.-). Catalysed by flavin reductase ActVB: snaC (TUE45_01562).
* dTDP-3-methyl-4-oxo-2,6-dideoxy-D-glucose <=> dTDP-3-methyl-4-oxo-2,6-dideoxy-L-allose (R08934, EC 5.1.3.-). Catalysed by NDP-hexose 5-epimerase: gerF (TUE45_01314).
* L-Aspartate <=> (2S)-2-Nitrobutanedioate. L-Aspartate + 3 NADPH + 3 H+ + 3 Oxygen <=> (2S)-2-Nitrobutanedioate + 3 NADP+ + 4 H2O (R12907, EC 1.14.13.248). Catalysed by L-aspartate N-monooxygenase (nitrosuccinate-forming): TUE45_02941.
* 2-Hydroxy-5-methyl-1-naphthoate <=> 2,7-Dihydroxy-5-methyl-1-naphthoate. 2-Hydroxy-5-methyl-1-naphthoate + 2 Reduced ferredoxin + 2 H+ + Oxygen <=> 2,7-Dihydroxy-5-methyl-1-naphthoate + 2 Oxidized ferredoxin + H2O (R10796, EC 1.14.15.31). Catalysed by 2-hydroxy-5-methyl-1-naphthoate 7-hydroxylase: TUE45_00479, eryF (TUE45_00829), vdh_1 (TUE45_01059).
* delta-Carotene <=> alpha-Carotene (R06962, EC 5.5.1.19). Catalysed by lycopene beta-cyclase: TUE45_00776.
* Fe-coproporphyrin III <=> Heme. Fe-coproporphyrin III + 2 Hydrogen peroxide <=> Heme + 2 CO2 + 4 H2O (R11522, EC 1.3.98.5). Catalysed by hydrogen peroxide-dependent heme synthase: TUE45_06648.
* L-Arogenate <=> L-Phenylalanine. L-Arogenate <=> L-Phenylalanine + H2O + CO2 (R00691, EC 4.2.1.51). Catalysed by prephenate dehydratase: pheA.
* O-Acetyl-L-serine + Hydrogen sulfide <=> L-Cysteine. O-Acetyl-L-serine + Hydrogen sulfide <=> L-Cysteine + Acetate (R00897, EC 2.5.1.47). Catalysed by cysteine synthase: sbnA_2 (TUE45_01393).
* L-Lysine <=> Cadaverine. L-Lysine <=> Cadaverine + CO2 (R00462, EC 4.1.1.18). Catalysed by lysine decarboxylase: ddc_3 (TUE45_03397).
* Cadaverine => N-Hydroxycadaverine. Cadaverine + FADH2 + Oxygen <=> N-Hydroxycadaverine + FAD + H2O (R13598, EC 1.14.13.-). Catalysed by putrescine/cadaverine/1,3-diaminopropane N-hydroxylase: iucD_1 (TUE45_02530), iucD_2 (TUE45_03398).
* N-Hydroxycadaverine => N1-Hydroxy-N1-succinylcadaverine. N-Hydroxycadaverine + Succinyl-CoA <=> N1-Hydroxy-N1-succinylcadaverine + CoA (R13599, EC 2.3.1.-). Catalysed by hydroxycadaverine acyltransferase: iucB_1 (TUE45_03399).
* trans,trans-Farnesyl diphosphate <=> di-trans,poly-cis-Undecaprenyl diphosphate. trans,trans-Farnesyl diphosphate + 8 Isopentenyl diphosphate <=> di-trans,poly-cis-Undecaprenyl diphosphate + 8 Diphosphate (R06447, EC 2.5.1.31). Catalysed by undecaprenyl diphosphate synthase: uppS (TUE45_00548), TUE45_03107.
* trans,trans-Farnesyl diphosphate <=> (1E,4S,5E,7R)-Germacra-1(10),5-dien-11-ol. trans,trans-Farnesyl diphosphate + H2O <=> (1E,4S,5E,7R)-Germacra-1(10),5-dien-11-ol + Diphosphate (R07647, EC 4.2.3.22). Catalysed by germacradienol/geosmin synthase: cyc2 (TUE45_06695).
* (1E,4S,5E,7R)-Germacra-1(10),5-dien-11-ol <=> Geosmin. (1E,4S,5E,7R)-Germacra-1(10),5-dien-11-ol + H2O <=> Geosmin + Acetone (R09487, EC 4.1.99.16). Catalysed by germacradienol/geosmin synthase: cyc2.
* trans,trans-Farnesyl diphosphate <=> (+)-epi-Isozizaene. trans,trans-Farnesyl diphosphate <=> (+)-epi-Isozizaene + Diphosphate (R07830, EC 4.2.3.37). Catalysed by epi-isozizaene synthase: cyc1 (TUE45_05742).
* Links (+)-epi-Isozizaene and (5S)-Albaflavenol. (+)-epi-Isozizaene + 2 Reduced [2Fe-2S] ferredoxin + 2 H+ + Oxygen <=> (5S)-Albaflavenol + 2 Oxidized [2Fe-2S] ferredoxin + H2O (R08851, EC 1.14.15.39). Catalysed by epi-isozizaene 5-monooxygenase / beta-farnesene synthase: TUE45_05743.
* Links (5S)-Albaflavenol and Albaflavenone. (5S)-Albaflavenol + 2 Reduced [2Fe-2S] ferredoxin + 2 H+ + Oxygen <=> Albaflavenone + 2 Oxidized [2Fe-2S] ferredoxin + 2 H2O (R08852, EC 1.14.15.39). Catalysed by epi-isozizaene 5-monooxygenase / beta-farnesene synthase: TUE45_05743.
* Links (+)-epi-Isozizaene and (5R)-Albaflavenol. (+)-epi-Isozizaene + 2 Reduced [2Fe-2S] ferredoxin + 2 H+ + Oxygen <=> (5R)-Albaflavenol + 2 Oxidized [2Fe-2S] ferredoxin + H2O (R08853, EC 1.14.15.39). Catalysed by epi-isozizaene 5-monooxygenase / beta-farnesene synthase: TUE45_05743.
* Links (5R)-Albaflavenol and Albaflavenone. (5R)-Albaflavenol + 2 Reduced [2Fe-2S] ferredoxin + 2 H+ + Oxygen <=> Albaflavenone + 2 Oxidized [2Fe-2S] ferredoxin + 2 H2O (R08854, EC 1.14.15.39). Catalysed by epi-isozizaene 5-monooxygenase / beta-farnesene synthase: TUE45_05743.
* trans,trans-Farnesyl diphosphate <=> beta-Farnesene. trans,trans-Farnesyl diphosphate <=> beta-Farnesene + Diphosphate (R08695, EC 4.2.3.47). Catalysed by epi-isozizaene 5-monooxygenase / beta-farnesene synthase: TUE45_05743.
* Acyl-carrier protein + Malonyl-CoA <=> Malonyl-[acyl-carrier protein]. Malonyl-CoA + Acyl-carrier protein <=> CoA + Malonyl-[acyl-carrier protein] (R01626, EC 2.3.1.39). Catalysed by [acyl-carrier-protein] S-malonyltransferase: fabD (TUE45_02972), fabD (TUE45_pSRc_0417).
* Ultra-long-chain mono-unsaturated trans-2-enoyl-[acyl-carrier protein] <=> Ultra-long-chain mono-unsaturated acyl-[acyl-carrier protein]. Ultra-long-chain mono-unsaturated acyl-[acyl-carrier protein] + NAD+ <=> Ultra-long-chain mono-unsaturated trans-2-enoyl-[acyl-carrier protein] + NADH + H+ (R13269, EC 1.3.1.118). Catalysed by meromycolic acid enoyl-[acyl-carrier protein] reductase: inhA_1 (TUE45_02288).
* Ultra-long-chain di-unsaturated trans-2-enoyl-[acyl-carrier protein] <=> Ultra-long-chain di-unsaturated acyl-[acyl-carrier protein]. Ultra-long-chain di-unsaturated acyl-[acyl-carrier protein] + NAD+ <=> Ultra-long-chain di-unsaturated trans-2-enoyl-[acyl-carrier protein] + NADH + H+ (R13273, EC 1.3.1.118). Catalysed by meromycolic acid enoyl-[acyl-carrier protein] reductase: inhA_1.
* Propanoyl-CoA + Malonyl-CoA <=> 3,5,7,9,11,13,15,17,19-Nonaoxo-henicosanoyl-[acp]. Propanoyl-CoA + 9 Malonyl-CoA + Acyl-carrier protein <=> 3,5,7,9,11,13,15,17,19-Nonaoxo-henicosanoyl-[acp] + 9 CO2 + 9 CoA (R06644, EC 2.3.1.-). Catalysed by minimal PKS ketosynthase (KS/KS alpha): TUE45_01297, TUE45_01570; minimal PKS chain-length factor (CLF/KS beta): TUE45_01296, TUE45_01569; minimal PKS acyl carrier protein: TUE45_01110, TUE45_01317, TUE45_01568.
* 7,9,12-Decaketide intermediate 4 <=> 7,9,12-Decaketide intermediate 5. 7,9,12-Decaketide intermediate 4 + NADPH + H+ <=> 7,9,12-Decaketide intermediate 5 + NADP+ (R09264, EC 1.1.1.-). Catalysed by ketoreductase: actIII_1, actIII_2.
* Acetyl-CoA <=> Malonyl-CoA. ATP + Acetyl-CoA + HCO3- <=> ADP + Orthophosphate + Malonyl-CoA (R00742, EC 6.4.1.2). Catalysed by acetyl-CoA/propionyl-CoA/long-chain acyl-CoA carboxylase, biotin carboxylase, biotin carboxyl carrier protein: accC (TUE45_05465).
* Acetaldehyde <=> Acetate. Acetaldehyde + NAD+ + H2O <=> Acetate + NADH + H+ (R00710, EC 1.2.1.3). Catalysed by aldehyde dehydrogenase (NAD+): alkH (TUE45_00954), TUE45_02170, geoB_1 (TUE45_02909), yfmT (TUE45_04894), aldA (TUE45_05455).
* Acetate <=> Acetyl-CoA. ATP + Acetate + CoA <=> AMP + Diphosphate + Acetyl-CoA (R00235, EC 6.2.1.1). Catalysed by acetyl-CoA synthetase: acsA_2 (TUE45_04834), acsA_3 (TUE45_06819), acsA (TUE45_pSRc_0051).
* Propanoyl-CoA + Acetyl-CoA <=> 2-Methylacetoacetyl-CoA. Propanoyl-CoA + Acetyl-CoA <=> CoA + 2-Methylacetoacetyl-CoA (R00927, EC 2.3.1.16). Catalysed by acetyl-CoA acyltransferase: pcaF_1, fadA_2, fadA_1, paaJ.
* cis-beta-D-Glucosyl-2-hydroxycinnamate <=> cis-2-Hydroxycinnamate. cis-beta-D-Glucosyl-2-hydroxycinnamate + H2O <=> cis-2-Hydroxycinnamate + D-Glucose (R04998, EC 3.2.1.21). Catalysed by beta-glucosidase: bglB (TUE45_02979), bglX_2 (TUE45_06037), xyl3A (TUE45_06183), bglX (TUE45_pSRc_0480); beta-glucosidase: bglA_2 (TUE45_03126), TUE45_03416, bglA_3 (TUE45_07175), bglA (TUE45_pSRc_0273).
* Acetaldehyde <=> Acetate. Acetaldehyde + NADP+ + H2O <=> Acetate + NADPH + H+ (R00711, EC 1.2.1.5, 1.2.1.-). Catalysed by aldehyde dehydrogenase (NAD(P)+): TUE45_pSRTUE45c_0442 (TUE45_pSRc_0442); aldehyde dehydrogenase: thcA (TUE45_01535).
* Malonyl-CoA <=> Dodecanoyl-[acyl-carrier protein]. Malonyl-CoA + Acetyl-CoA <=> Dodecanoyl-[acyl-carrier protein] (R11671). Catalysed by 3-oxoacyl-[acyl-carrier protein] reductase: fabG_4 (TUE45_00492), bdcA_1 (TUE45_00671), fabG_8 (TUE45_01565), fabG_9 (TUE45_01667), novJ (TUE45_01736), fabG1 (TUE45_02289), fabG_11 (TUE45_02306), fabG_16 (TUE45_05089), fabG_18 (TUE45_06255), bdcA_2 (TUE45_06893); [acyl-carrier-protein] S-malonyltransferase: fabD.
* L-Aspartate <=> Oxaloacetate. L-Aspartate + 2-Oxoglutarate <=> Oxaloacetate + L-Glutamate (R00355, EC 2.6.1.1). Catalysed by aspartate aminotransferase: TUE45_05187, TUE45_06905.
* Phosphoenolpyruvate + Glycerone <=> Pyruvate + Glycerone phosphate (R01012, EC 2.7.1.121). Catalysed by phosphoenolpyruvate---glycerone phosphotransferase subunit DhaK: dhaK (TUE45_01033).
* Glycerone phosphate <=> sn-Glycerol 1-phosphate. sn-Glycerol 1-phosphate + NAD+ <=> Glycerone phosphate + NADH + H+ (R05679, EC 1.1.1.261). Catalysed by glycerol-1-phosphate dehydrogenase [NAD(P)+]: egsA (TUE45_07295).
* Glycerone phosphate <=> sn-Glycerol 1-phosphate. sn-Glycerol 1-phosphate + NADP+ <=> Glycerone phosphate + NADPH + H+ (R05680, EC 1.1.1.261). Catalysed by glycerol-1-phosphate dehydrogenase [NAD(P)+]: egsA.
* Pyruvate <=> Phosphoenolpyruvate. ATP + Pyruvate <=> ADP + Phosphoenolpyruvate (R00200, EC 2.7.1.40). Catalysed by pyruvate kinase: pyk_1 (TUE45_02528), pyk_2 (TUE45_05896).
* Pyruvate <=> Acetyl-CoA. Pyruvate + CoA + NAD+ <=> Acetyl-CoA + CO2 + NADH + H+ (R00209, EC 1.2.1.104). Catalysed by pyruvate dehydrogenase E1 component subunit alpha: acoA (TUE45_pSRc_0052); pyruvate dehydrogenase E1 component subunit beta: bfmBAB (TUE45_pSRc_0053); pyruvate dehydrogenase E1 component: aceE_1 (TUE45_02718), aceE_2 (TUE45_02961); dihydrolipoyl dehydrogenase: pdhD, lpd; pyruvate dehydrogenase E2 component (dihydrolipoyllysine-residue acetyltransferase): dlaT (TUE45_02709), pdhC (TUE45_pSRc_0054).
* Pyruvate <=> Acetyl-CoA. 2 Reduced ferredoxin + Acetyl-CoA + CO2 + 2 H+ <=> 2 Oxidized ferredoxin + Pyruvate + CoA (R01196, EC 1.2.7.11). Catalysed by 2-oxoglutarate/2-oxoacid ferredoxin oxidoreductase subunit alpha: korA (TUE45_05150); 2-oxoglutarate/2-oxoacid ferredoxin oxidoreductase subunit beta: korB (TUE45_05149).
* Oxaloacetate <=> Phosphoenolpyruvate. GTP + Oxaloacetate <=> GDP + Phosphoenolpyruvate + CO2 (R00431, EC 4.1.1.32). Catalysed by phosphoenolpyruvate carboxykinase (GTP): pckG (TUE45_05511).
* Oxaloacetate <=> Phosphoenolpyruvate. ITP + Oxaloacetate <=> IDP + Phosphoenolpyruvate + CO2 (R00726, EC 4.1.1.32). Catalysed by phosphoenolpyruvate carboxykinase (GTP): pckG.
* 4-Coumarate <=> 4-Hydroxystyrene. 4-Coumarate <=> 4-Hydroxystyrene + CO2 (R02952, EC 4.1.1.102). Catalysed by flavin prenyltransferase: TUE45_05081.
* Sinapyl alcohol <=> Syringyl lignin (R03919, EC 1.11.1.21). Catalysed by catalase-peroxidase: katG (TUE45_00516).
* Dopamine <=> 3,4-Dihydroxyphenylacetaldehyde. Dopamine + H2O + Oxygen <=> 3,4-Dihydroxyphenylacetaldehyde + Ammonia + Hydrogen peroxide (R04300, EC 1.4.3.21). Catalysed by primary-amine oxidase: maoII (TUE45_06711).
* 3-(4-Hydroxyphenyl)pyruvate <=> (S)-4-Hydroxymandelate. 3-(4-Hydroxyphenyl)pyruvate + Oxygen <=> (S)-4-Hydroxymandelate + CO2 (R06632, EC 1.13.11.46). Catalysed by 4-hydroxymandelate synthase: TUE45_06938.
* (S)-4-Hydroxymandelate <=> 4-Hydroxyphenylglyoxylate. (S)-4-Hydroxymandelate + Oxygen <=> 4-Hydroxyphenylglyoxylate + Hydrogen peroxide (R06633, EC 1.1.3.46). Catalysed by 4-hydroxymandelate oxidase: TUE45_pSRTUE45c_0230 (TUE45_pSRc_0230).
* L-Tyrosine <=> 3,4-Dihydroxy-L-phenylalanine. L-Tyrosine + Oxygen <=> 3,4-Dihydroxy-L-phenylalanine + H2O (R00731, EC 1.14.18.1). Catalysed by tyrosinase: melC2_1 (TUE45_00932), melC2_2 (TUE45_03314).
* L-Tyrosine <=> 3-(4-Hydroxyphenyl)pyruvate. L-Tyrosine + 2-Oxoglutarate <=> 3-(4-Hydroxyphenyl)pyruvate + L-Glutamate (R00734, EC 2.6.1.1, 2.6.1.9). Catalysed by aspartate aminotransferase: TUE45_05187, TUE45_06905; histidinol-phosphate aminotransferase: cobD_2, hisC, pat_1, hisC2.
* Tyramine <=> Dopamine. Tyramine + Oxygen + NADH + H+ <=> Dopamine + NAD+ + H2O (R02383, EC 1.14.18.1). Catalysed by tyrosinase: melC2_1, melC2_2.
* Coniferyl alcohol <=> Guaiacyl lignin (R02596, EC 1.11.1.21). Catalysed by catalase-peroxidase: katG.
* 4-Coumaryl alcohol <=> p-Hydroxyphenyl lignin (R04007, EC 1.11.1.21). Catalysed by catalase-peroxidase: katG.
* all-trans-Neurosporene <=> beta-Zeacarotene (R04801, EC 5.5.1.19). Catalysed by lycopene beta-cyclase: TUE45_00776.
* Isopentenyl diphosphate + Geranyl diphosphate <=> 2-cis,6-trans-Farnesyl diphosphate. Geranyl diphosphate + Isopentenyl diphosphate <=> 2-cis,6-trans-Farnesyl diphosphate + Diphosphate (R08528, EC 2.5.1.68). Catalysed by short-chain Z-isoprenyl diphosphate synthase: TUE45_05547.
* Dimethylallyl diphosphate <=> tRNA containing 6-isopentenyladenosine. Dimethylallyl diphosphate + tRNA adenine <=> Diphosphate + tRNA containing 6-isopentenyladenosine (R01122, EC 2.5.1.75). Catalysed by tRNA dimethylallyltransferase: miaA (TUE45_06305).
* Dimethylallyl diphosphate <=> 1-Hydroxy-2-methyl-2-butenyl 4-diphosphate. Dimethylallyl diphosphate + 2 Oxidized ferredoxin + H2O <=> 1-Hydroxy-2-methyl-2-butenyl 4-diphosphate + 2 Reduced ferredoxin + 2 H+ (R08210, EC 1.17.7.4). Catalysed by 4-hydroxy-3-methylbut-2-en-1-yl diphosphate reductase: ispH.
* Chorismate <=> 3-[(1-Carboxyvinyl)oxy]benzoate. Chorismate <=> 3-[(1-Carboxyvinyl)oxy]benzoate + H2O (R10666, EC 4.2.1.151). Catalysed by chorismate dehydratase: mqnA (TUE45_05107).
* 3-[(1-Carboxyvinyl)oxy]benzoate <=> 6-Amino-6-deoxyfutalosine. S-Adenosyl-L-methionine + 3-[(1-Carboxyvinyl)oxy]benzoate + H2O <=> 6-Amino-6-deoxyfutalosine + L-Methionine + HCO3- (R10667, EC 2.5.1.120). Catalysed by aminodeoxyfutalosine synthase: mqnE_2 (TUE45_05083).
* Dehypoxanthine futalosine <=> Cyclic dehypoxanthine futalosine. Dehypoxanthine futalosine + S-Adenosyl-L-methionine <=> Cyclic dehypoxanthine futalosine + 5'-Deoxyadenosine + L-Methionine (R08588, EC 1.21.98.1). Catalysed by cyclic dehypoxanthinyl futalosine synthase: mqnE_3 (TUE45_05110).
* Cyclic dehypoxanthine futalosine <=> 1,4-Dihydroxy-6-naphthoate. Cyclic dehypoxanthine futalosine <=> 1,4-Dihydroxy-6-naphthoate + Glycerone (R08589, EC 4.1.99.29). Catalysed by 5,8-dihydroxy-2-naphthoate synthase: mqnD (TUE45_04207).
* Menaquinone <=> Menaquinol. Menaquinone + H+ + NADH <=> Menaquinol + NAD+ (R02964, EC 1.6.5.2). Catalysed by NAD(P)H dehydrogenase (quinone): pnpB (TUE45_06098); NAD(P)H dehydrogenase (quinone): qorB (TUE45_05147).
* 6-Amino-6-deoxyfutalosine <=> Futalosine. 6-Amino-6-deoxyfutalosine + H2O <=> Futalosine + Ammonia (R10695, EC 3.5.4.40). Catalysed by aminodeoxyfutalosine deaminase: add2 (TUE45_06164).
* Futalosine <=> Dehypoxanthine futalosine. Futalosine + H2O <=> Dehypoxanthine futalosine + Hypoxanthine (R08587, EC 3.2.2.26). Catalysed by futalosine hydrolase: mqnB (TUE45_04208).
* 2,3-Dihydroxybenzoate <=> Enterochelin. 6 ATP + 3 2,3-Dihydroxybenzoate + 3 L-Serine <=> Enterochelin + 6 AMP + 6 Diphosphate (R07644, EC 6.3.2.14). Catalysed by enterobactin synthetase component D / holo-[acyl-carrier protein] synthase: npt (TUE45_07225).
* Phylloquinol <=> Phylloquinone. Phylloquinone + NADH + H+ <=> Phylloquinol + NAD+ (R03816, EC 1.6.5.2). Catalysed by NAD(P)H dehydrogenase (quinone): pnpB; NAD(P)H dehydrogenase (quinone): qorB.
* L-Valine <=> 3-Methyl-2-oxobutanoic acid. L-Valine + Pyruvate <=> 3-Methyl-2-oxobutanoic acid + L-Alanine (R01215, EC 2.6.1.66). Catalysed by alanine-synthesizing transaminase: alaA_1 (TUE45_05514), alaA_2 (TUE45_06845).
* L-Valine <=> 3-Methyl-2-oxobutanoic acid. L-Valine + H2O + NAD+ <=> 3-Methyl-2-oxobutanoic acid + Ammonia + NADH + H+ (R01434, EC 1.4.1.23, 1.4.1.9). Catalysed by leucine dehydrogenase: ldh (TUE45_pSRc_0492); valine dehydrogenase (NAD+): vdh_3 (TUE45_03647).
* L-Isoleucine <=> (S)-3-Methyl-2-oxopentanoic acid. L-Isoleucine + NAD+ + H2O <=> (S)-3-Methyl-2-oxopentanoic acid + Ammonia + NADH + H+ (R02196, EC 1.4.1.9). Catalysed by leucine dehydrogenase: ldh.
* 2-Oxoglutarate <=> Succinyl-CoA. 2 Reduced ferredoxin + Succinyl-CoA + CO2 + 2 H+ <=> 2 Oxidized ferredoxin + 2-Oxoglutarate + CoA (R01197, EC 1.2.7.11, 1.2.7.3). Catalysed by 2-oxoglutarate/2-oxoacid ferredoxin oxidoreductase subunit alpha: korA; 2-oxoglutarate/2-oxoacid ferredoxin oxidoreductase subunit beta: korB.
* 2-Oxoglutarate <=> Succinyl-CoA. 2-Oxoglutarate + CoA + NAD+ <=> Succinyl-CoA + CO2 + NADH + H+ (R08549, EC 1.2.1.105). Catalysed by dihydrolipoyl dehydrogenase: pdhD, lpd; multifunctional 2-oxoglutarate metabolism enzyme: kgd (TUE45_05792).
* L-Glutamate <=> 2-Oxoglutarate. 2 L-Glutamate + NADP+ <=> L-Glutamine + 2-Oxoglutarate + NADPH + H+ (R00114, EC 1.4.1.13). Catalysed by glutamate synthase (NADPH) large chain: gltB_3 (TUE45_02552); glutamate synthase (NADPH) small chain: gltB_1 (TUE45_02479), gltB_2 (TUE45_02551).
* L-Glutamate <=> L-Glutamyl 5-phosphate. ATP + L-Glutamate <=> ADP + L-Glutamyl 5-phosphate (R00239, EC 2.7.2.11). Catalysed by glutamate 5-kinase: proB (TUE45_03192).
* L-Glutamate <=> N-Acetyl-L-glutamate. Acetyl-CoA + L-Glutamate <=> CoA + N-Acetyl-L-glutamate (R00259, EC 2.3.1.1). Catalysed by amino-acid N-acetyltransferase: argA (TUE45_04934); glutamate N-acetyltransferase / amino-acid N-acetyltransferase: argJ (TUE45_02001).
* N-Acetyl-L-glutamate <=> N-Acetyl-L-glutamate 5-phosphate. ATP + N-Acetyl-L-glutamate <=> ADP + N-Acetyl-L-glutamate 5-phosphate (R02649, EC 2.7.2.8). Catalysed by acetylglutamate kinase: argB_1 (TUE45_02000).
* L-Glutamate + L-Aspartate 4-semialdehyde <=> 2-Oxoglutarate + L-2,4-Diaminobutanoate (R06977, EC 2.6.1.76). Catalysed by diaminobutyrate-2-oxoglutarate transaminase: ectB_1 (TUE45_01707), ectB_2 (TUE45_02346), dat (TUE45_06312).
* Links L-2,4-Diaminobutanoate and 1,3-Diaminopropane. L-2,4-Diaminobutanoate <=> 1,3-Diaminopropane + CO2 (R07650, EC 4.1.1.86). Catalysed by L-2,4-diaminobutyrate decarboxylase: ddc_2 (TUE45_02531), ddc_3.
* Uroporphyrinogen I <=> Coproporphyrinogen I. Uroporphyrinogen I <=> Coproporphyrinogen I + 4 CO2 (R04972, EC 4.1.1.37). Catalysed by uroporphyrinogen decarboxylase: hemE.
* Coproporphyrinogen III <=> Coproporphyrin III. Coproporphyrinogen III + 3 Oxygen <=> Coproporphyrin III + 3 Hydrogen peroxide (R04178, EC 1.3.3.15). Catalysed by protoporphyrinogen/coproporphyrinogen III oxidase: hemY.
* Protoporphyrin <=> Magnesium protoporphyrin. ATP + Protoporphyrin + Magnesium cation + H2O <=> ADP + Orthophosphate + Magnesium protoporphyrin + 2 H+ (R03877, EC 6.6.1.1). Catalysed by magnesium chelatase subunit D: bchI (TUE45_02328).
* Heme <=> Heme O. Heme + H2O + trans,trans-Farnesyl diphosphate <=> Heme O + Diphosphate (R07411, EC 2.5.1.141). Catalysed by heme o synthase: ctaB (TUE45_02423).
* Heme O <=> Heme A. Heme O + H2O + 2 Acceptor <=> Heme A + 2 Reduced acceptor (R07412, EC 1.17.99.9). Catalysed by heme a synthase: ctaA (TUE45_02419).
* Heme <=> Biliverdin. Heme + 6 Reduced ferredoxin + 3 Oxygen + 6 H+ <=> Biliverdin + Fe2+ + CO + 6 Oxidized ferredoxin + 3 H2O (R11579, EC 1.14.15.20). Catalysed by heme oxygenase (biliverdin-producing, ferredoxin): hmuO (TUE45_02829).
* 3-Phospho-D-glycerate <=> 3-Phospho-D-glyceroyl phosphate. ATP + 3-Phospho-D-glycerate <=> ADP + 3-Phospho-D-glyceroyl phosphate (R01512, EC 2.7.2.3). Catalysed by phosphoglycerate kinase: pgk (TUE45_02443).
* 3-Phospho-D-glycerate <=> 3-Phosphonooxypyruvate. 3-Phospho-D-glycerate + NAD+ <=> 3-Phosphonooxypyruvate + NADH + H+ (R01513, EC 1.1.1.95). Catalysed by D-3-phosphoglycerate dehydrogenase / 2-oxoglutarate reductase: yoaD_1 (TUE45_01261), yoaD_2 (TUE45_03246), serA_1 (TUE45_06012).
* L-Serine <=> Pyruvate. L-Serine <=> Pyruvate + Ammonia (R00220, EC 4.3.1.17, 4.3.1.19). Catalysed by L-serine dehydratase: tdcG (TUE45_05962); threonine dehydratase: psdht (TUE45_00919), tdcB_2 (TUE45_05496).
* L-Serine <=> O-Phospho-L-serine. O-Phospho-L-serine + H2O <=> L-Serine + Orthophosphate (R00582, EC 3.1.3.3). Catalysed by phosphoserine phosphatase: serB_1 (TUE45_02281), TUE45_03791.
* O-Phospho-L-serine <=> 3-Phosphonooxypyruvate. O-Phospho-L-serine + 2-Oxoglutarate <=> 3-Phosphonooxypyruvate + L-Glutamate (R04173, EC 2.6.1.52). Catalysed by phosphoserine aminotransferase: serC_1 (TUE45_04240).
* L-Serine <=> L-Cysteine. L-Serine + Hydrogen sulfide <=> L-Cysteine + H2O (R00891, EC 4.2.1.22). Catalysed by cystathionine beta-synthase: cbs (TUE45_04581), cysK (TUE45_06288).
* L-Serine <=> L-Cystathionine. L-Serine + L-Homocysteine <=> L-Cystathionine + H2O (R01290, EC 4.2.1.22). Catalysed by cystathionine beta-synthase: cbs, cysK.
* L-Cystathionine <=> L-Cysteine. L-Cystathionine + H2O <=> L-Cysteine + Ammonia + 2-Oxobutanoate (R01001, EC 4.4.1.1). Catalysed by cystathionine gamma-lyase: metB_2 (TUE45_03787), mccB (TUE45_04031).
* L-Cystathionine <=> L-Homocysteine. L-Cystathionine + H2O <=> L-Homocysteine + Ammonia + Pyruvate (R01286, EC 4.4.1.13). Catalysed by cysteine-S-conjugate beta-lyase: patB (TUE45_04032), patB (TUE45_pSRc_0362).
* L-Homocysteine <=> L-Methionine. 5-Methyltetrahydrofolate + L-Homocysteine <=> Tetrahydrofolate + L-Methionine (R00946, EC 2.1.1.13). Catalysed by 5-methyltetrahydrofolate--homocysteine methyltransferase: metH (TUE45_02084).
* 2-(2'-Methylthio)ethylmalic acid <=> 3-(2'-Methylthio)ethylmalic acid (R08620, EC 4.2.1.170). Catalysed by 3-isopropylmalate/(R)-2-methylmalate dehydratase large subunit: leuC.
* 2-Oxo-5-methylthiopentanoic acid <=> Homomethionine. 2-Oxo-5-methylthiopentanoic acid + L-Amino acid <=> Homomethionine + 2-Oxo acid (R08622, EC 2.6.1.-). Catalysed by branched-chain amino acid aminotransferase: ilvE_1, ilvE_2.
* L-Homocysteine <=> L-Methionine. S-Methyl-L-methionine + L-Homocysteine <=> 2 L-Methionine (R11063, EC 2.1.1.10). Catalysed by homocysteine S-methyltransferase: mmuM (TUE45_06765).
* D-Glycerate <=> 2-Phospho-D-glycerate. D-Glycerate + ATP <=> 2-Phospho-D-glycerate + ADP (R08572, EC 2.7.1.165). Catalysed by glycerate 2-kinase: glxK (TUE45_07068).
* 2-Phospho-D-glycerate <=> Phosphoenolpyruvate. 2-Phospho-D-glycerate <=> Phosphoenolpyruvate + H2O (R00658, EC 4.2.1.11). Catalysed by enolase 1/2/3: eno (TUE45_04564).
* 2-Phospho-D-glycerate <=> 3-Phospho-D-glycerate (R01518, EC 5.4.2.11). Catalysed by 2,3-bisphosphoglycerate-dependent phosphoglycerate mutase: gpmA_2 (TUE45_04132); 2,3-bisphosphoglycerate-dependent phosphoglycerate mutase: pspB (TUE45_pSRc_0131).
* Ammonia <=> Carbamoyl phosphate. ATP + Ammonia + HCO3- <=> ADP + Carbamoyl phosphate + H2O (R00150, EC 2.7.2.2). Catalysed by carbamate kinase: arcC1 (TUE45_pSRc_0072).
* Ammonia <=> L-Glutamine. L-Glutamine + H2O <=> L-Glutamate + Ammonia (R00256, EC 3.5.1.2, 6.3.5.5). Catalysed by glutaminase: glsA (TUE45_01064); carbamoyl-phosphate synthase large subunit: carB_1, carB_2; carbamoyl-phosphate synthase small subunit: carA_1, carA_2; phosphoribosylformylglycinamidine synthase subunit PurQ / glutaminase: purQ (TUE45_03655).
* Acarbose <=> Acarbose 7IV-phosphate. ATP + Acarbose <=> ADP + Acarbose 7IV-phosphate (R11184, EC 2.7.1.187). Catalysed by acarbose 7IV-phosphotransferase: kdgK_4 (TUE45_07278).
* L-Proline <=> (S)-1-Pyrroline-5-carboxylate. L-Proline + NAD+ <=> (S)-1-Pyrroline-5-carboxylate + NADH + H+ (R01248, EC 1.5.1.2). Catalysed by pyrroline-5-carboxylate reductase: proC_1 (TUE45_01401), proC_2 (TUE45_04966).
* L-Proline <=> (S)-1-Pyrroline-5-carboxylate. L-Proline + NADP+ <=> (S)-1-Pyrroline-5-carboxylate + NADPH + H+ (R01251, EC 1.5.1.2). Catalysed by pyrroline-5-carboxylate reductase: proC_1, proC_2.
* L-Proline <=> (S)-1-Pyrroline-5-carboxylate. L-Proline + Quinone <=> (S)-1-Pyrroline-5-carboxylate + Hydroquinone (R01253, EC 1.5.5.2). Catalysed by proline dehydrogenase: fadM_1 (TUE45_06016).
* ATP + Glycerol <=> ADP + sn-Glycerol 3-phosphate (R00847, EC 2.7.1.30). Catalysed by glycerol kinase: glpK_2 (TUE45_00863), glpK_3 (TUE45_02087).
* Links sn-Glycerol 3-phosphate and Glycerol. sn-Glycerol 3-phosphate + H2O <=> Glycerol + Orthophosphate (R00841, EC 3.1.3.21). Catalysed by glycerol-1-phosphatase: yutF_1 (TUE45_02259), yutF_2 (TUE45_03045).
* Links D-Glyceraldehyde and D-Glycerate. D-Glyceraldehyde + NAD+ + H2O <=> D-Glycerate + NADH + H+ (R01752, EC 1.2.1.3). Catalysed by aldehyde dehydrogenase (NAD+): alkH, TUE45_02170, geoB_1, yfmT, aldA.
* CDP-diacylglycerol <=> Phosphatidylserine. CDP-diacylglycerol + L-Serine <=> CMP + Phosphatidylserine (R01800, EC 2.7.8.8). Catalysed by CDP-diacylglycerol---serine O-phosphatidyltransferase: TUE45_07069.
* Phosphatidylserine <=> Phosphatidylethanolamine. Phosphatidylserine <=> Phosphatidylethanolamine + CO2 (R02055, EC 4.1.1.65). Catalysed by phosphatidylserine decarboxylase: TUE45_07070.
* Phosphatidate <=> CDP-diacylglycerol. CTP + Phosphatidate <=> Diphosphate + CDP-diacylglycerol (R01799, EC 2.7.7.41). Catalysed by phosphatidate cytidylyltransferase: cdsA_1 (TUE45_00757), cdsA_2 (TUE45_06138).
